A KEGG organism pathway
Organism: Klebsiella pneumoniae blaNDM-1 (Prokaryotes > Bacteria > Enterobacteria > Klebsiella)
Projected from a reference pathway through KEGG orthologs, so not all of it need apply to this organism.

## Genes
  FH42_12155: RNA pyrophosphohydrolase [K08311; EC 3.6.1.-]
  rne (FH42_01265): ribonuclease E [K08300; EC 3.1.26.12]
  FH42_17765: ATP-dependent RNA helicase RhlB [K03732; EC 5.6.2.7]
  eno (FH42_11635): enolase [K01689; EC 4.2.1.11]
  FH42_14230: polynucleotide phosphorylase/polyadenylase [K00962; EC 2.7.7.8]
  FH42_25180: ATP-dependent RNA helicase RhlE [K11927; EC 5.6.2.7]
  FH42_19260: exoribonuclease R [K12573; EC 3.1.13.1]
  FH42_14220: DEAD/DEAH box helicase [K05592; EC 5.6.2.7]
  FH42_17950: ATP-dependent DNA helicase RecQ [K03654; EC 5.6.2.4]
  rho (FH42_17775): transcription termination factor Rho [K03628]
  FH42_17470: 6-phosphofructokinase [K00850; EC 2.7.1.11]
  FH42_17315: permease [K00850; EC 2.7.1.11]
  dnaK (FH42_20880): molecular chaperone DnaK [K04043]
  groEL (FH42_19030): molecular chaperone GroEL [K04077; EC 5.6.1.7]
  hfq (FH42_19220): RNA-binding protein Hfq [K03666]
  FH42_10250: polyphosphate kinase [K00937; EC 2.7.4.1]
  FH42_05385: polyphosphate kinase [K22468; EC 2.7.4.34]
  pcnB (FH42_21550): poly(A) polymerase I [K00970; EC 2.7.7.19]

The pathway described above: RNA degradation - Klebsiella pneumoniae blaNDM-1
KEGG pathway kpb03018
Class: Genetic Information Processing > Folding, sorting and degradation
